# Lysine biosynthesis - Marinobacter sp. Arc7-DN-1
KEGG pathway mara00300
Organism: Marinobacter sp. Arc7-DN-1 (Prokaryotes > Bacteria > other Gammaproteobacteria > Marinobacter)
Projected from a reference pathway through KEGG orthologs, so not all of it need apply to this organism.
Class: Metabolism > Amino acid metabolism

Lysine biosynthesis, succinyl-DAP pathway, aspartate => lysine (module M00016, complete in this genome):
(1) L-Aspartate => 4-Phospho-L-aspartate. ATP + L-Aspartate <=> ADP + 4-Phospho-L-aspartate (R00480, EC 2.7.2.4). Catalysed by aspartate kinase: D0851_11650, D0851_20025.
(2) 4-Phospho-L-aspartate => L-Aspartate 4-semialdehyde. L-Aspartate 4-semialdehyde + Orthophosphate + NADP+ <=> 4-Phospho-L-aspartate + NADPH + H+ (R02291, EC 1.2.1.11). Catalysed by aspartate-semialdehyde dehydrogenase: asd (D0851_02660).
(3) L-Aspartate 4-semialdehyde => (2S,4S)-4-Hydroxy-2,3,4,5-tetrahydrodipicolinate. L-Aspartate 4-semialdehyde + Pyruvate <=> (2S,4S)-4-Hydroxy-2,3,4,5-tetrahydrodipicolinate + H2O (R10147, EC 4.3.3.7). Catalysed by 4-hydroxy-tetrahydrodipicolinate synthase: D0851_03360.
(4) (2S,4S)-4-Hydroxy-2,3,4,5-tetrahydrodipicolinate => 2,3,4,5-Tetrahydrodipicolinate. 2,3,4,5-Tetrahydrodipicolinate + NAD+ + H2O <=> (2S,4S)-4-Hydroxy-2,3,4,5-tetrahydrodipicolinate + NADH + H+ (R04198, EC 1.17.1.8). Catalysed by 4-hydroxy-tetrahydrodipicolinate reductase: D0851_09400. Alternatively: 2,3,4,5-Tetrahydrodipicolinate + NADP+ + H2O <=> (2S,4S)-4-Hydroxy-2,3,4,5-tetrahydrodipicolinate + NADPH + H+ (R04199, EC 1.17.1.8). Catalysed by 4-hydroxy-tetrahydrodipicolinate reductase: D0851_09400.
(5) 2,3,4,5-Tetrahydrodipicolinate => N-Succinyl-2-L-amino-6-oxoheptanedioate. Succinyl-CoA + 2,3,4,5-Tetrahydrodipicolinate + H2O <=> CoA + N-Succinyl-2-L-amino-6-oxoheptanedioate (R04365, EC 2.3.1.117). Catalysed by 2,3,4,5-tetrahydropyridine-2,6-dicarboxylate N-succinyltransferase: dapD (D0851_19220).
(6) N-Succinyl-2-L-amino-6-oxoheptanedioate <=> N-Succinyl-LL-2,6-diaminoheptanedioate. N-Succinyl-LL-2,6-diaminoheptanedioate + 2-Oxoglutarate <=> N-Succinyl-2-L-amino-6-oxoheptanedioate + L-Glutamate (R04475, EC 2.6.1.17). Catalysed by N-succinyldiaminopimelate aminotransferase: dapC (D0851_19230).
(7) N-Succinyl-LL-2,6-diaminoheptanedioate => LL-2,6-Diaminoheptanedioate. N-Succinyl-LL-2,6-diaminoheptanedioate + H2O <=> Succinate + LL-2,6-Diaminoheptanedioate (R02734, EC 3.5.1.18). Catalysed by succinyl-diaminopimelate desuccinylase: D0851_19215.
(8) LL-2,6-Diaminoheptanedioate <=> meso-2,6-Diaminoheptanedioate (R02735, EC 5.1.1.7). Catalysed by diaminopimelate epimerase: D0851_14960.
(9) meso-2,6-Diaminoheptanedioate => L-Lysine. meso-2,6-Diaminoheptanedioate <=> L-Lysine + CO2 (R00451, EC 4.1.1.20). Catalysed by diaminopimelate decarboxylase: lysA (D0851_14955).

Further reactions:
- meso-2,6-Diaminoheptanedioate => UDP-N-acetylmuramoyl-L-alanyl-gamma-D-glutamyl-meso-2,6-diaminopimelate. ATP + UDP-N-acetylmuramoyl-L-alanyl-D-glutamate + meso-2,6-Diaminoheptanedioate <=> ADP + Orthophosphate + UDP-N-acetylmuramoyl-L-alanyl-gamma-D-glutamyl-meso-2,6-diaminopimelate (R02788, EC 6.3.2.13). Catalysed by UDP-N-acetylmuramoyl-L-alanyl-D-glutamate--2,6-diaminopimelate ligase: D0851_16610.
- UDP-N-acetylmuramoyl-L-alanyl-gamma-D-glutamyl-meso-2,6-diaminopimelate => UDP-N-acetylmuramoyl-L-alanyl-D-glutamyl-6-carboxy-L-lysyl-D-alanyl-D-alanine. ATP + UDP-N-acetylmuramoyl-L-alanyl-gamma-D-glutamyl-meso-2,6-diaminopimelate + D-Alanyl-D-alanine <=> ADP + Orthophosphate + UDP-N-acetylmuramoyl-L-alanyl-D-glutamyl-6-carboxy-L-lysyl-D-alanyl-D-alanine (R04617, EC 6.3.2.10). Catalysed by UDP-N-acetylmuramoyl-tripeptide--D-alanyl-D-alanine ligase: D0851_16615.
- L-Homoserine <=> L-Aspartate 4-semialdehyde. L-Homoserine + NAD+ <=> L-Aspartate 4-semialdehyde + NADH + H+ (R01773, EC 1.1.1.3). Catalysed by homoserine dehydrogenase: D0851_17585.
- L-Homoserine <=> L-Aspartate 4-semialdehyde. L-Homoserine + NADP+ <=> L-Aspartate 4-semialdehyde + NADPH + H+ (R01775, EC 1.1.1.3). Catalysed by homoserine dehydrogenase: D0851_17585.

Modules complete in this genome:
- Lysine biosynthesis, succinyl-DAP pathway, aspartate => lysine (M00016)
